Pathway: Glutathione metabolism - Alteromonas sp. RW2A1
KEGG pathway altr00480
Organism: Alteromonas sp. RW2A1 (Prokaryotes > Bacteria > other Gammaproteobacteria > Alteromonas)
The steps and any description are KEGG's general ones. This genome's genes are matched to them by orthology.
Class: Metabolism > Metabolism of other amino acids

Glutathione biosynthesis, glutamate => glutathione (module M00118, complete in this genome)
1. L-Glutamate => gamma-L-Glutamyl-L-cysteine. ATP + L-Glutamate + L-Cysteine <=> ADP + Orthophosphate + gamma-L-Glutamyl-L-cysteine (R00894, EC 6.3.2.2). Catalysed by glutamate---cysteine ligase: BM528_08715.
2. gamma-L-Glutamyl-L-cysteine => Glutathione. ATP + gamma-L-Glutamyl-L-cysteine + Glycine <=> ADP + Orthophosphate + Glutathione (R00497, EC 6.3.2.3). Catalysed by glutathione synthase: BM528_14090.

Further reactions
  5-Oxoproline => L-Glutamate. ATP + 5-Oxoproline + 2 H2O <=> ADP + Orthophosphate + L-Glutamate (R00251, EC 3.5.2.9). Catalysed by 5-oxoprolinase (ATP-hydrolysing) subunit A: BM528_05780.
  NADPH + Glutathione disulfide => NADP+ + Glutathione. 2 Glutathione + NADP+ <=> Glutathione disulfide + NADPH + H+ (R00115, EC 1.8.1.7). Catalysed by glutathione reductase (NADPH): BM528_16155.
  Glutathione => Glutathione disulfide. Hydrogen peroxide + 2 Glutathione <=> Glutathione disulfide + 2 H2O (R00274, EC 1.11.1.9). Catalysed by glutathione peroxidase: BM528_10170, BM528_10435.
  Glutathione => Cys-Gly + L-Glutamate. Glutathione + H2O <=> Cys-Gly + L-Glutamate (R00494, EC 3.4.19.13). Catalysed by gamma-glutamyltranspeptidase / glutathione hydrolase: BM528_01975, BM528_02555, BM528_10415.
  Cys-Gly => Glycine + L-Cysteine. Cys-Gly + H2O <=> L-Cysteine + Glycine (R00899, EC 3.4.11.1, 3.4.11.2, 3.4.11.23). Catalysed by leucyl aminopeptidase: BM528_14680; aminopeptidase N: BM528_04695; PepB aminopeptidase: BM528_16360.
  Glutathione + L-Amino acid => (5-L-Glutamyl)-L-amino acid + Cys-Gly. Glutathione + L-Amino acid <=> Cys-Gly + (5-L-Glutamyl)-L-amino acid (R01262, EC 2.3.2.2). Catalysed by gamma-glutamyltranspeptidase / glutathione hydrolase: BM528_01975, BM528_02555, BM528_10415.
  RX + Glutathione => R-S-Glutathione. RX + Glutathione <=> Halide + R-S-Glutathione (R03522, EC 2.5.1.18). Catalysed by glutathione S-transferase: BM528_00910, BM528_02645, BM528_07480, BM528_14530.
  R-S-Glutathione => R-S-Cysteinylglycine + L-Glutamate. R-S-Glutathione + H2O <=> R-S-Cysteinylglycine + L-Glutamate (R03916, EC 2.3.2.2). Catalysed by gamma-glutamyltranspeptidase / glutathione hydrolase: BM528_01975, BM528_02555, BM528_10415.
  R-S-Cysteinylglycine => S-Substituted L-cysteine + Glycine. R-S-Cysteinylglycine + H2O <=> S-Substituted L-cysteine + Glycine (R04951, EC 3.4.11.1, 3.4.11.2, 3.4.11.23). Catalysed by leucyl aminopeptidase: BM528_14680; aminopeptidase N: BM528_04695; PepB aminopeptidase: BM528_16360.
  Glutathione => Glutathione disulfide. 2 Glutathione + ROOH <=> Glutathione disulfide + H2O + ROH (R12578, EC 1.11.1.27). Catalysed by glutathione-dependent peroxiredoxin: BM528_14015; glutaredoxin/glutathione-dependent peroxiredoxin: BM528_00750.
  NADP+ => NADPH. Isocitrate + NADP+ <=> 2-Oxoglutarate + CO2 + NADPH + H+ (R00267, EC 1.1.1.42). Catalysed by isocitrate dehydrogenase: BM528_06235.
  NADP+ => NADPH. 6-Phospho-D-gluconate + NADP+ <=> D-Ribulose 5-phosphate + CO2 + NADPH + H+ (R01528, EC 1.1.1.44). Catalysed by 6-phosphogluconate dehydrogenase: BM528_11090.
  NADP+ => NADPH. beta-D-Glucose 6-phosphate + NADP+ <=> D-Glucono-1,5-lactone 6-phosphate + NADPH + H+ (R02736, EC 1.1.1.363, 1.1.1.49). Catalysed by glucose-6-phosphate 1-dehydrogenase: BM528_11140.

Modules complete in this genome
  Glutathione biosynthesis, glutamate => glutathione (M00118)
